Model Exported from COBRA Toolbox (pwendering/COMMIT): Reactions with no subsystem (part 2 of 10)
Organism: an organism or community that the file does not name
1913 reactions and 1352 genes.

- H2O + Acetyl-CoA + 2,3,4,5-Tetrahydrodipicolinate -> CoA + N Acetyl L 2 amino 6 oxopimelate in the cytosol. MNXR138054_c, encoded by Soil768D1|Soil768D1.peg.4828.
- N Acetyl L 2 amino 6 oxopimelate + L-Glutamate -> N6 Acetyl LL 2 6 diaminopimelate + 2-Oxoglutarate in the cytosol. MNXR95903_c, encoded by Soil768D1|Soil768D1.peg.2525.
- N6 Acetyl LL 2 6 diaminopimelate + H2O <-> Acetate + LL-2,6-Diaminoheptanedioate in the cytosol. MNXR95477_c, encoded by Soil768D1|Soil768D1.peg.1627.
- Acetate + Succinyl-CoA <-> Acetyl-CoA + Succinate in the cytosol. MNXR104636_c, encoded by Soil768D1|Soil768D1.peg.263 or (Soil768D1|Soil768D1.peg.263 and Soil768D1|Soil768D1.peg.264).
- Butyrate (n-C4:0) + Acetyl-CoA -> Butanoyl-CoA + Acetate in the cytosol. MNXR96217_c, no gene assigned.
- Butanal + CoA + NAD+ <-> H+ + NADH + Butanoyl-CoA in the cytosol. MNXR96320_c, encoded by Soil768D1|Soil768D1.peg.1150 or Soil768D1|Soil768D1.peg.380.
- O-Acetyl-L-serine + Hydrogen sulfide <-> Acetate + L-Cysteine in the cytosol. MNXR97007_c, encoded by Soil768D1|Soil768D1.peg.2229 or Soil768D1|Soil768D1.peg.929 or (Soil768D1|Soil768D1.peg.3523 and Soil768D1|Soil768D1.peg.928) or Soil768D1|Soil768D1.peg.2228 or Soil768D1|Soil768D1.peg.3522.
- L-Cysteine + O Acetyl L homoserine <-> H+ + Acetate + Cystathionine in the cytosol. MNXR134353_c, encoded by Soil768D1|Soil768D1.peg.5237.
- O-Acetyl-L-serine + hydrogen sulfide <-> H+ + Acetate + L-Cysteine in the cytosol. MNXR97007_c, encoded by Soil768D1|Soil768D1.peg.3290.
- CoA + Acetate + ATP <-> Acetyl-CoA + ADP + Phosphate in the cytosol. MNXR106436_c, encoded by Soil768D1|Soil768D1.peg.1916.
- 8 H+ + Acetyl-CoA + 3 Malonyl-CoA + 6 NADPH -> 4 CoA + 3 CO2 + 2 H2O + 6 NADP+ + Octanoate (n-C8:0) in the cytosol. MNXR99416_c, encoded by (Soil768D1|Soil768D1.peg.2164 and Soil768D1|Soil768D1.peg.5299) or (Soil768D1|Soil768D1.peg.2164 and Soil768D1|Soil768D1.peg.68).
- ATP + Octanoate (n-C8:0) + Acyl carrier protein -> Diphosphate + AMP + Octanoyl-ACP (n-C8:0ACP) in the cytosol. MNXR95148_c, encoded by Soil768D1|Soil768D1.peg.797.
- Acetyl-CoA + D-Glucosamine 1-phosphate -> H+ + CoA + N-Acetyl-D-glucosamine 1-phosphate in the cytosol. MNXR138455_c, encoded by Soil768D1|Soil768D1.peg.2438.
- H+ + UTP + N-Acetyl-D-glucosamine 1-phosphate -> Diphosphate + UDP-N-acetyl-D-glucosamine in the cytosol. MNXR138899_c, encoded by Soil768D1|Soil768D1.peg.5556 or Soil768D1|Soil768D1.peg.5621.
- H2O + UDP-N-acetyl-D-glucosamine -> H+ + UDP + N-Acetyl-D-mannosamine in the cytosol. MNXR105025_c, encoded by Soil768D1|Soil768D1.peg.237.
- N-Acetyl-D-mannosamine + ATP -> H+ + N-Acetyl-D-mannosamine 6-phosphate + ADP in the cytosol. MNXR95805_c, encoded by Soil768D1|Soil768D1.peg.4806.
- N-Acetyl-D-mannosamine 6-phosphate <-> N-Acetyl-D-glucosamine 6-phosphate in the cytosol. MNXR95804_c, encoded by Soil768D1|Soil768D1.peg.519.
- H2O + N-Acetyl-D-glucosamine 6-phosphate -> Acetate + D-Glucosamine 6-phosphate in the cytosol. MNXR95528_c, encoded by Soil768D1|Soil768D1.peg.2878.
- Thiosulfate + O-Acetyl-L-serine <-> H+ + S-Sulfo-L-cysteine + Acetate in the cytosol. MNXR95415_c, encoded by Soil768D1|Soil768D1.peg.4274.
- S-Sulfo-L-cysteine + 2 Reduced glutathione -> H+ + Sulfite + Oxidized glutathione + L-Cysteine in the cytosol. MNXR104299_c, encoded by Soil768D1|Soil768D1.peg.2013 or Soil768D1|Soil768D1.peg.2693 or Soil768D1|Soil768D1.peg.2813.
- 3 H2O + Hydrogen sulfide + 3 Oxidized ferredoxin <-> 6 H+ + Sulfite + 3 Reduced ferredoxin in the cytosol. MNXR135077_c, encoded by Soil768D1|Soil768D1.peg.2988 or Soil768D1|Soil768D1.peg.5749.
- 5 H+ + 3 Sulfite + 3 NADPH -> 3 H2O + 3 NADP+ + hydrogen sulfide in the cytosol. MNXR104650_c, encoded by Soil768D1|Soil768D1.peg.35 or Soil768D1|Soil768D1.peg.2191 or Soil768D1|Soil768D1.peg.2346 or Soil768D1|Soil768D1.peg.2801 or Soil768D1|Soil768D1.peg.4339 or Soil768D1|Soil768D1.peg.4383 or Soil768D1|Soil768D1.peg.4753 or Soil768D1|Soil768D1.peg.4759 or Soil768D1|Soil768D1.peg.5357 or Soil768D1|Soil768D1.peg.5716.
- H+ + 3 Sulfite + ETR-Quinones + hydrogen sulfide <-> Thiosulfate + ETR-Quinols in the cytosol. MNXR121322_c, encoded by Soil768D1|Soil768D1.peg.786.
- Thiosulfate + O-Acetyl-L-serine + Reduced thioredoxin -> H+ + Sulfite + Oxidized thioredoxin + Acetate + L-Cysteine in the cytosol. MNXR95636_c, encoded by Soil768D1|Soil768D1.peg.5726 or Soil768D1|Soil768D1.peg.1517.
- 8 H+ + 3 Sulfite + 12 Reduced ferredoxin -> 3 H2O + 12 Oxidized ferredoxin + hydrogen sulfide in the cytosol. MNXR104653_c, encoded by Soil768D1|Soil768D1.peg.2501 or Soil768D1|Soil768D1.peg.1578 or Soil768D1|Soil768D1.peg.2279.
- O-Succinyl-L-homoserine + hydrogen sulfide <-> H+ + Succinate + L-Homocysteine in the cytosol. MNXR138828_c, encoded by Soil768D1|Soil768D1.peg.3183.
- L-Serine + L-Homocysteine -> L Cystathionine + H2O in the cytosol. MNXR138198_c, encoded by Soil768D1|Soil768D1.peg.3773 and Soil768D1|Soil768D1.peg.3774.
- L Cystathionine + H2O -> Ammonium + 2-Oxobutanoate + L-Cysteine in the cytosol. MNXR97014_c, encoded by Soil768D1|Soil768D1.peg.5164 or Soil768D1|Soil768D1.peg.5413.
- CoA + 2-Oxobutanoate + NAD+ -> NADH + CO2 + Propanoyl-CoA in the cytosol. MNXR102133_c, encoded by Soil768D1|Soil768D1.peg.2399.
- Propanoyl-CoA + Enzyme N6-(dihydrolipoyl)lysine <-> CoA + Enzyme N6-(S-propyldihydrolipoyl)lysine in the cytosol. MNXR114302_c, encoded by Soil768D1|Soil768D1.peg.4233 or Soil768D1|Soil768D1.peg.4234.
- 2-(alpha-Hydroxypropyl)thiamine diphosphate + Enzyme N6-(lipoyl)lysine <-> Enzyme N6-(S-propyldihydrolipoyl)lysine + Thiamine diphosphate in the cytosol. MNXR114301_c, encoded by Soil768D1|Soil768D1.peg.102 or Soil768D1|Soil768D1.peg.2230 or Soil768D1|Soil768D1.peg.930 or Soil768D1|Soil768D1.peg.3524.
- H2O + Thiamine diphosphate -> H+ + Thiamin monophosphate + Phosphate in the cytosol. MNXR104756_c, encoded by Soil768D1|Soil768D1.peg.2440.
- ATP + Thiamin monophosphate -> Thiamine diphosphate + ADP in the cytosol. MNXR104907_c, encoded by Soil768D1|Soil768D1.peg.3298 or Soil768D1|Soil768D1.peg.4152 or Soil768D1|Soil768D1.peg.4154.
- Lipoamide + 2 Methyl 1 hydroxypropyl TPP <-> Thiamine diphosphate + S 2 Methylpropionyl dihydrolipoamide in the cytosol. MNXR142260_c, encoded by Soil768D1|Soil768D1.peg.3664.
- Lipoamide + 2 Hydroxyethyl ThPP <-> Thiamine diphosphate + S-Acetyldihydrolipoamide in the cytosol. MNXR102429_c, encoded by Soil768D1|Soil768D1.peg.566.
- Lipoamide + 3 Carboxy 1 hydroxypropyl ThPP <-> Thiamine diphosphate + S Succinyldihydrolipoamide in the cytosol. MNXR105357_c, encoded by (Soil768D1|Soil768D1.peg.736 and Soil768D1|Soil768D1.peg.3625) or Soil768D1|Soil768D1.peg.738 or (Soil768D1|Soil768D1.peg.4078 and Soil768D1|Soil768D1.peg.737).
- H+ + Thiamine diphosphate + (S)-3-Methyl-2-oxopentanoate -> CO2 + 2 Methyl 1 hydroxybutyl TPP in the cytosol. MNXR142263_c, encoded by Soil768D1|Soil768D1.peg.1251 or Soil768D1|Soil768D1.peg.3853 or Soil768D1|Soil768D1.peg.3623 or Soil768D1|Soil768D1.peg.5172 or Soil768D1|Soil768D1.peg.3029 or Soil768D1|Soil768D1.peg.2227 or Soil768D1|Soil768D1.peg.4090.
- Lipoamide + 2 Methyl 1 hydroxybutyl TPP <-> Thiamine diphosphate + S 2 Methylbutanoyl dihydrolipoamide E in the cytosol. MNXR142264_c, encoded by Soil768D1|Soil768D1.peg.2530 or Soil768D1|Soil768D1.peg.437.
- Lipoamide + 3 Methyl 1 hydroxybutyl TPP <-> S 3 Methylbutanoyl dihydrolipoamide E + Thiamine diphosphate in the cytosol. MNXR142262_c, encoded by Soil768D1|Soil768D1.peg.1060.
- Dihydrolipoamide + Isovaleryl-CoA <-> CoA + S 3 Methylbutanoyl dihydrolipoamide E in the cytosol. MNXR142209_c, encoded by Soil768D1|Soil768D1.peg.5621.
- 4-Methyl-2-oxopentanoate + Enzyme N6-(lipoyl)lysine <-> CO2 + S 3 Methylbutanoyl dihydrolipoamide E in the cytosol. MNXR107132_c, encoded by Soil768D1|Soil768D1.peg.3984 or Soil768D1|Soil768D1.peg.3850.
- Isovaleryl-CoA + Enzyme N6-(dihydrolipoyl)lysine <-> CoA + S 3 Methylbutanoyl dihydrolipoamide E in the cytosol. MNXR108654_c, encoded by Soil768D1|Soil768D1.peg.4942 or Soil768D1|Soil768D1.peg.4070 or Soil768D1|Soil768D1.peg.4208.
- Thiamin + ATP <-> H+ + AMP + Thiamine diphosphate in the cytosol. MNXR138867_c, encoded by Soil768D1|Soil768D1.peg.1279.
- H+ + Pyruvate + Thiamine diphosphate -> CO2 + 2 Hydroxyethyl ThPP in the cytosol. MNXR102428_c, encoded by Soil768D1|Soil768D1.peg.3523 or Soil768D1|Soil768D1.peg.929 or (Soil768D1|Soil768D1.peg.2229 and Soil768D1|Soil768D1.peg.3522) or Soil768D1|Soil768D1.peg.2228 or Soil768D1|Soil768D1.peg.928.
- Thiamine diphosphate + ALCTT <-> 2 Hydroxyethyl ThPP + Pyruvate in the cytosol. MNXR107912_c, encoded by (Soil768D1|Soil768D1.peg.234 and Soil768D1|Soil768D1.peg.3279) or Soil768D1|Soil768D1.peg.5017.
- 2-Oxobutanoate + 2 Hydroxyethyl ThPP <-> 2 Aceto 2 hydroxybutanoate + Thiamine diphosphate in the cytosol. MNXR134462_c, encoded by Soil768D1|Soil768D1.peg.5213 and Soil768D1|Soil768D1.peg.5213.
- 2 Aceto 2 hydroxybutanoate <-> R 3 Hydroxy 3 methyl 2 oxopentanoate in the cytosol. MNXR134507_c, encoded by Soil768D1|Soil768D1.peg.4892.
- 2 3 Dihydroxy 3 methylvalerate + NADP+ <-> H+ + R 3 Hydroxy 3 methyl 2 oxopentanoate + NADPH in the cytosol. MNXR134506_c, encoded by Soil768D1|Soil768D1.peg.1516.
- (S)-2-Aceto-2-hydroxybutanoate <-> R 3 Hydroxy 3 methyl 2 oxopentanoate in the cytosol. MNXR100903_c, encoded by Soil768D1|Soil768D1.peg.5237.
- (R)-2,3-Dihydroxy-3-methylpentanoate + NADP+ <-> H+ + R 3 Hydroxy 3 methyl 2 oxopentanoate + NADPH in the cytosol. MNXR100905_c, encoded by Soil768D1|Soil768D1.peg.444.
- H+ + 3-Methyl-2-oxobutanoate + Thiamine diphosphate -> CO2 + 2 Methyl 1 hydroxypropyl TPP in the cytosol. MNXR142259_c, encoded by Soil768D1|Soil768D1.peg.979.
- H+ + Thiamine diphosphate + 4-Methyl-2-oxopentanoate -> CO2 + 3 Methyl 1 hydroxybutyl TPP in the cytosol. MNXR142261_c, encoded by Soil768D1|Soil768D1.peg.3088 or (Soil768D1|Soil768D1.peg.3253 and Soil768D1|Soil768D1.peg.3253) or Soil768D1|Soil768D1.peg.3088.
- H+ + 2-Oxoglutarate + Thiamine diphosphate -> CO2 + 3 Carboxy 1 hydroxypropyl ThPP in the cytosol. MNXR105310_c, encoded by Soil768D1|Soil768D1.peg.1049.
- (S)-2-Acetolactate + Thiamine diphosphate <-> 2 2 Hydroxyethyl ThPP + Pyruvate in the cytosol. MNXR95883_c, encoded by Soil768D1|Soil768D1.peg.685 or Soil768D1|Soil768D1.peg.3038 or Soil768D1|Soil768D1.peg.2188 or Soil768D1|Soil768D1.peg.4766 or Soil768D1|Soil768D1.peg.2159 or Soil768D1|Soil768D1.peg.3742 or Soil768D1|Soil768D1.peg.3306 or Soil768D1|Soil768D1.peg.3765 or Soil768D1|Soil768D1.peg.2156 or Soil768D1|Soil768D1.peg.38 or Soil768D1|Soil768D1.peg.4338 or Soil768D1|Soil768D1.peg.2157 or Soil768D1|Soil768D1.peg.3039 or Soil768D1|Soil768D1.peg.2189 or Soil768D1|Soil768D1.peg.5355 or Soil768D1|Soil768D1.peg.43 or Soil768D1|Soil768D1.peg.3399 or Soil768D1|Soil768D1.peg.1730 or Soil768D1|Soil768D1.peg.2161.
- 2 2 Hydroxyethyl ThPP + Pyruvate-dehydrogenase-lipoate -> Thiamine diphosphate + Pyruvate-dehydrogenase-acetylDHlipoyl in the cytosol. MNXR117600_c, encoded by Soil768D1|Soil768D1.peg.685 or Soil768D1|Soil768D1.peg.3038 or Soil768D1|Soil768D1.peg.2188 or Soil768D1|Soil768D1.peg.4766 or Soil768D1|Soil768D1.peg.2159.
- 2-Oxobutanoate + 2 2 Hydroxyethyl ThPP <-> (S)-2-Aceto-2-hydroxybutanoate + Thiamine diphosphate in the cytosol. MNXR95215_c, encoded by Soil768D1|Soil768D1.peg.3035.
- Thiamine diphosphate + 4-Methyl-2-oxopentanoate -> CO2 + 3-Methyl-1-hydroxybutyl-ThPP in the cytosol. MNXR101698_c, encoded by Soil768D1|Soil768D1.peg.928 or Soil768D1|Soil768D1.peg.3522 or Soil768D1|Soil768D1.peg.2229 or Soil768D1|Soil768D1.peg.101 or Soil768D1|Soil768D1.peg.929 or Soil768D1|Soil768D1.peg.3523 or Soil768D1|Soil768D1.peg.3863.
- 3-Methyl-1-hydroxybutyl-ThPP + Enzyme N6-(lipoyl)lysine -> S 3 Methylbutanoyl dihydrolipoamide E + Thiamine diphosphate in the cytosol. MNXR111209_c, encoded by Soil768D1|Soil768D1.peg.928 or Soil768D1|Soil768D1.peg.3522 or Soil768D1|Soil768D1.peg.2229 or Soil768D1|Soil768D1.peg.101 or Soil768D1|Soil768D1.peg.929 or Soil768D1|Soil768D1.peg.3523 or Soil768D1|Soil768D1.peg.3863.
- Thiamine diphosphate + (S)-3-Methyl-2-oxopentanoate -> CO2 + 2-Methyl-1-hydroxybutyl-ThPP in the cytosol. MNXR101697_c, encoded by Soil768D1|Soil768D1.peg.928 or Soil768D1|Soil768D1.peg.3522 or Soil768D1|Soil768D1.peg.2229 or Soil768D1|Soil768D1.peg.101 or Soil768D1|Soil768D1.peg.929 or Soil768D1|Soil768D1.peg.3523 or Soil768D1|Soil768D1.peg.3863.
- 2-Methyl-1-hydroxybutyl-ThPP + Enzyme N6-(lipoyl)lysine -> Thiamine diphosphate + S 2 Methylbutanoyl dihydrolipoamide E in the cytosol. MNXR111210_c, encoded by Soil768D1|Soil768D1.peg.4156 or Soil768D1|Soil768D1.peg.1749 or Soil768D1|Soil768D1.peg.1275 or Soil768D1|Soil768D1.peg.2158 or Soil768D1|Soil768D1.peg.5525 or Soil768D1|Soil768D1.peg.5430 or Soil768D1|Soil768D1.peg.4854 or Soil768D1|Soil768D1.peg.4045 or Soil768D1|Soil768D1.peg.3479 or Soil768D1|Soil768D1.peg.3751 or Soil768D1|Soil768D1.peg.3469 or Soil768D1|Soil768D1.peg.1295 or Soil768D1|Soil768D1.peg.5301 or Soil768D1|Soil768D1.peg.4488 or Soil768D1|Soil768D1.peg.26 or Soil768D1|Soil768D1.peg.4859 or Soil768D1|Soil768D1.peg.1777 or Soil768D1|Soil768D1.peg.4093 or Soil768D1|Soil768D1.peg.2477 or Soil768D1|Soil768D1.peg.3089 or Soil768D1|Soil768D1.peg.3755 or Soil768D1|Soil768D1.peg.1276 or Soil768D1|Soil768D1.peg.5427 or Soil768D1|Soil768D1.peg.2459.
- 2-Oxobutanoate + Thiamine diphosphate <-> CO2 + 2-(alpha-Hydroxypropyl)thiamine diphosphate in the cytosol. MNXR114300_c, encoded by Soil768D1|Soil768D1.peg.928 or Soil768D1|Soil768D1.peg.3522 or Soil768D1|Soil768D1.peg.2229 or Soil768D1|Soil768D1.peg.101 or Soil768D1|Soil768D1.peg.929 or Soil768D1|Soil768D1.peg.3523 or Soil768D1|Soil768D1.peg.3863.
- 0.00650293 Fe2+ + 0.214074 L-Proline + 0.000557809 CoA + 0.139553 UTP + 0.00504062 Calcium + 0.0917461 L-Histidine + 0.436303 L-Leucine + 0.245675 L-Threonine + 0.233442 L-Asparagine + 0.000330231 Zinc + 0.000215957 S-Adenosyl-L-methionine + 0.000215957 Pyridoxal 5'-phosphate + 0.000215957 5,10-Methylenetetrahydrofolate + 0.00756142 Fe3+ + 0.409798 L-Valine + 47.0666 H2O + 9.68419e-05 Menaquinol 8 + 0.000669178 Mn2+ + 0.281354 L-Isoleucine + 0.000215957 10-Formyltetrahydrofolate + 0.000215957 Thiamine diphosphate + 0.000215957 Riboflavin + 0.0253397 DATP + 0.59329 Glycine + 52.4155 ATP + 0.497466 L-Alanine + 0.000215957 FAD + 0.0261638 DGTP + 0.0261638 DCTP + 0.254849 L-Glutamine + 0.0253397 DTTP + 0.233442 L-Aspartate + 0.00504062 Chloride + 0.000432883 NADP+ + 0.208303 GTP + 0.208977 L-Serine + 0.0886878 L-Cysteine + 0.004201 Sulfate + 0.148832 L-Methionine + 0.129292 CTP + 0.000686609 Cu2+ + 0.00840103 Magnesium + 0.286451 L-Arginine + 0.133541 L-Tyrosine + 0.332324 L-Lysine + 0.000215957 5,6,7,8-Tetrahydrofolate + 0.00177318 NAD+ + 0.254849 L-Glutamate + 9.68419e-05 Co2+ + 0.0550478 L-Tryptophan + 0.189029 Potassium + 0.179414 L-Phenylalanine + 0.0968419 Undecaprenyl-diphospho-N-acetylmuramoyl-(N-acetylglucosamine)-L-ala-D-glu-meso-2,6-diaminopimeloyl-D-ala-D-ala -> 52.2462 H+ + 0.749462 Diphosphate + 52.2462 ADP + 52.242 Phosphate + Biomass in the cytosol. BIOMASS_Reaction, no gene assigned.
- Dihydrolipoamide + 2-Methylbutanoyl-CoA <-> CoA + S 2 Methylbutanoyl dihydrolipoamide E in the cytosol. MNXR135216_c, encoded by Soil768D1|Soil768D1.peg.3709.
- (S)-2-Methylbutanoyl-CoA + Enzyme N6-(dihydrolipoyl)lysine <-> CoA + S 2 Methylbutanoyl dihydrolipoamide E in the cytosol. MNXR108002_c, encoded by Soil768D1|Soil768D1.peg.180.
- (S)-3-Methyl-2-oxopentanoate + Enzyme N6-(lipoyl)lysine <-> CO2 + S 2 Methylbutanoyl dihydrolipoamide E in the cytosol. MNXR108745_c, encoded by Soil768D1|Soil768D1.peg.4093 or Soil768D1|Soil768D1.peg.2477 or Soil768D1|Soil768D1.peg.3089 or Soil768D1|Soil768D1.peg.3755 or Soil768D1|Soil768D1.peg.1276.
- CoA + Pyruvate-dehydrogenase-acetylDHlipoyl -> Pyruvate-dehydrogenase-dihydrolipoate + Acetyl-CoA in the cytosol. MNXR123104_c, encoded by Soil768D1|Soil768D1.peg.1368.
- Pyruvate-dehydrogenase-dihydrolipoate + NAD+ -> H+ + NADH + Pyruvate-dehydrogenase-lipoate in the cytosol. MNXR123103_c, encoded by Soil768D1|Soil768D1.peg.3400.
- H+ + Pyruvate + Pyruvate-dehydrogenase-lipoate -> CO2 + Pyruvate-dehydrogenase-acetylDHlipoyl in the cytosol. MNXR123105_c, encoded by Soil768D1|Soil768D1.peg.1330.
- Acetyl-CoA + Glycine <-> L-2-Amino-3-oxobutanoate + CoA in the cytosol. MNXR100313_c, encoded by Soil768D1|Soil768D1.peg.1205 or Soil768D1|Soil768D1.peg.3210 or (Soil768D1|Soil768D1.peg.4082 and Soil768D1|Soil768D1.peg.4083) or (Soil768D1|Soil768D1.peg.5388 and Soil768D1|Soil768D1.peg.5389 and Soil768D1|Soil768D1.peg.5390 and Soil768D1|Soil768D1.peg.5391).
- Acetyl-CoA + L-Homoserine <-> CoA + O Acetyl L homoserine in the cytosol. MNXR100736_c, encoded by Soil768D1|Soil768D1.peg.3637.
- O Acetyl L homoserine + Hydrogen sulfide -> H+ + Acetate + L-Homocysteine in the cytosol. MNXR138035_c, encoded by Soil768D1|Soil768D1.peg.1419.
- 5-Methyltetrahydrofolate + L-Homocysteine -> H+ + L-Methionine + 5,6,7,8-Tetrahydrofolate in the cytosol. MNXR138591_c, encoded by (Soil768D1|Soil768D1.peg.414 and Soil768D1|Soil768D1.peg.415 and Soil768D1|Soil768D1.peg.416) or (Soil768D1|Soil768D1.peg.5380 and Soil768D1|Soil768D1.peg.5381 and Soil768D1|Soil768D1.peg.5383).
- H2O + ATP + L-Methionine -> Diphosphate + S-Adenosyl-L-methionine + Phosphate in the cytosol. MNXR101407_c, encoded by Soil768D1|Soil768D1.peg.110 or Soil768D1|Soil768D1.peg.1268.
- S-Adenosyl-L-methionine + 2-Demethylmenaquinol 8 -> H+ + S-Adenosyl-L-homocysteine + Menaquinol 8 in the cytosol. MNXR95819_c, encoded by Soil768D1|Soil768D1.peg.443.
- 2 H+ + 2 S-Adenosyl-L-homocysteine + N,N-Dimethylglycine -> 2 S-Adenosyl-L-methionine + Glycine in the cytosol. MNXR113443_c_r, no gene assigned.
- S-Adenosyl-L-methionine + 2-Demethylmenaquinone 8 -> H+ + S-Adenosyl-L-homocysteine + Menaquinone 8 in the cytosol. MNXR95823_c, encoded by Soil768D1|Soil768D1.peg.1549 or Soil768D1|Soil768D1.peg.3029 or Soil768D1|Soil768D1.peg.3623.
- S-Adenosyl-L-homocysteine + H2O -> Adenine + S-Ribosyl-L-homocysteine in the cytosol. MNXR95625_c, encoded by Soil768D1|Soil768D1.peg.4623.
- H+ + Adenine + H2O -> Ammonium + Hypoxanthine in the cytosol. MNXR95443_c, encoded by Soil768D1|Soil768D1.peg.1865.
- H2O + Hypoxanthine + NAD+ -> H+ + NADH + Xanthine in the cytosol. MNXR100747_c, encoded by Soil768D1|Soil768D1.peg.1865.
- Xanthine + H2O + NAD+ -> H+ + NADH + Urate in the cytosol. MNXR105225_c, encoded by Soil768D1|Soil768D1.peg.1113 or Soil768D1|Soil768D1.peg.2953.
- 2 H2O + O2 + Urate -> CO2 + Hydrogen peroxide + Allantoin in the cytosol. MNXR105159_c, encoded by Soil768D1|Soil768D1.peg.2942 or Soil768D1|Soil768D1.peg.4080 or Soil768D1|Soil768D1.peg.4382 or Soil768D1|Soil768D1.peg.4466.
- H2O + Allantoin -> H+ + Allantoate in the cytosol. MNXR95769_c, encoded by Soil768D1|Soil768D1.peg.4231.
- 2 H+ + 2 H2O + Allantoate -> CO2 + 2 Ammonium + (-)-Ureidoglycolate in the cytosol. MNXR95768_c, encoded by Soil768D1|Soil768D1.peg.2144 or Soil768D1|Soil768D1.peg.3067 or Soil768D1|Soil768D1.peg.4090.
- 2 H+ + H2O + (-)-Ureidoglycolate -> CO2 + 2 Ammonium + Glyoxylate in the cytosol. MNXR105091_c, encoded by Soil768D1|Soil768D1.peg.4803.
- L-Alanine + Glyoxylate <-> Pyruvate + Glycine in the cytosol. MNXR95618_c, encoded by Soil768D1|Soil768D1.peg.1526 or Soil768D1|Soil768D1.peg.2667.
- H+ + 2 Pyruvate -> (S)-2-Acetolactate + CO2 in the cytosol. MNXR95271_c, encoded by Soil768D1|Soil768D1.peg.1146.
- H+ + (S)-2-Acetolactate + NADPH -> (R)-2,3-Dihydroxy-3-methylbutanoate + NADP+ in the cytosol. MNXR97523_c, encoded by Soil768D1|Soil768D1.peg.2691 or Soil768D1|Soil768D1.peg.4294.
- (R)-2,3-Dihydroxy-3-methylbutanoate -> H2O + 3-Methyl-2-oxobutanoate in the cytosol. MNXR97358_c, encoded by Soil768D1|Soil768D1.peg.1782 or Soil768D1|Soil768D1.peg.4321.
- H2O + Acetyl-CoA + 3-Methyl-2-oxobutanoate -> H+ + CoA + 3-Carboxy-3-hydroxy-4-methylpentanoate in the cytosol. MNXR100879_c, encoded by Soil768D1|Soil768D1.peg.1954 or Soil768D1|Soil768D1.peg.4568 or Soil768D1|Soil768D1.peg.4819 or (Soil768D1|Soil768D1.peg.1954 and Soil768D1|Soil768D1.peg.4819) or (Soil768D1|Soil768D1.peg.3727 and Soil768D1|Soil768D1.peg.4919) or (Soil768D1|Soil768D1.peg.4567 and Soil768D1|Soil768D1.peg.4568) or (Soil768D1|Soil768D1.peg.4819 and Soil768D1|Soil768D1.peg.4917) or (Soil768D1|Soil768D1.peg.4567 and Soil768D1|Soil768D1.peg.4568 and Soil768D1|Soil768D1.peg.4570).
- 2-Isopropylmaleate + H2O <-> 3-Carboxy-3-hydroxy-4-methylpentanoate in the cytosol. MNXR100826_c, encoded by Soil768D1|Soil768D1.peg.5236.
- 3-Carboxy-3-hydroxy-4-methylpentanoate -> 3-Carboxy-2-hydroxy-4-methylpentanoate in the cytosol. MNXR113536_c, encoded by Soil768D1|Soil768D1.peg.4569.
- NAD+ + 3-Carboxy-2-hydroxy-4-methylpentanoate -> H+ + NADH + 3-Carboxy-4-methyl-2-oxopentanoate in the cytosol. MNXR100878_c, encoded by Soil768D1|Soil768D1.peg.5233 and Soil768D1|Soil768D1.peg.5234.
- H+ + 3-Carboxy-4-methyl-2-oxopentanoate -> CO2 + 4-Methyl-2-oxopentanoate in the cytosol. MNXR102180_c, no gene assigned.
- L-Leucine + 2-Oxoglutarate <-> 4-Methyl-2-oxopentanoate + L-Glutamate in the cytosol. MNXR96229_c, encoded by Soil768D1|Soil768D1.peg.1566 or Soil768D1|Soil768D1.peg.2242 or Soil768D1|Soil768D1.peg.3802 or Soil768D1|Soil768D1.peg.5575.
- L-Leucine + H2O + NAD+ <-> H+ + NADH + Ammonium + 4-Methyl-2-oxopentanoate in the cytosol. MNXR101096_c, no gene assigned.
- CoA + 4-Methyl-2-oxopentanoate + NAD+ -> NADH + CO2 + Isovaleryl-CoA in the cytosol. MNXR102172_c, encoded by (Soil768D1|Soil768D1.peg.2228 and Soil768D1|Soil768D1.peg.2229 and Soil768D1|Soil768D1.peg.2230) or (Soil768D1|Soil768D1.peg.927 and Soil768D1|Soil768D1.peg.928 and Soil768D1|Soil768D1.peg.929 and Soil768D1|Soil768D1.peg.930).
- CoA + Ferredoxin (oxidized form 4:2) + 4-Methyl-2-oxopentanoate <-> H+ + CO2 + Ferredoxin (reduced form 4:2) + Isovaleryl-CoA in the cytosol. MNXR105214_c, encoded by Soil768D1|Soil768D1.peg.2078 or Soil768D1|Soil768D1.peg.2079 or (Soil768D1|Soil768D1.peg.3885 and Soil768D1|Soil768D1.peg.3886 and Soil768D1|Soil768D1.peg.3887).
- 2 H+ + Ferredoxin (reduced form 4:2) + 2-Oxoglutarate + L-Glutamine -> Ferredoxin (oxidized form 4:2) + 2 L-Glutamate in the cytosol. MNXR100292_c, encoded by Soil768D1|Soil768D1.peg.5614 or Soil768D1|Soil768D1.peg.5690.
- Ferredoxin (reduced form 4:2) + FADH2 + 2 NAD+ <-> 2 NADH + Ferredoxin (oxidized form 4:2) + FAD in the cytosol. MNXR101862_c, encoded by Soil768D1|Soil768D1.peg.5161 or Soil768D1|Soil768D1.peg.820.
- 2-Oxoglutarate + 5-Aminopentanoate <-> 5-Oxopentanoate + L-Glutamate in the cytosol. MNXR95904_c, encoded by Soil768D1|Soil768D1.peg.367.
- 5-Oxopentanoate + H2O + NAD+ -> 2 H+ + NADH + Glutarate in the cytosol. MNXR102248_c, encoded by Soil768D1|Soil768D1.peg.1409.
- Glutarate + CoA + ATP -> Glutaryl-CoA + ADP + Phosphate in the cytosol. MNXR100212_c, no gene assigned.
- H+ + FAD + Glutaryl-CoA -> CO2 + Crotonoyl-CoA + FADH2 in the cytosol. MNXR100293_c, encoded by Soil768D1|Soil768D1.peg.5225.
- H2O + Crotonoyl-CoA <-> 3-Hydroxybutanoyl-CoA in the cytosol. MNXR109706_c, encoded by Soil768D1|Soil768D1.peg.4454.
- 3-Hydroxybutanoyl-CoA + NADP+ <-> H+ + Acetoacetyl-CoA + NADPH in the cytosol. MNXR109694_c, encoded by Soil768D1|Soil768D1.peg.4922.
- H+ + Acetoacetyl-CoA + NADPH -> R 3 Hydroxybutanoyl CoA + NADP+ in the cytosol. MNXR107256_c, encoded by Soil768D1|Soil768D1.peg.4928 or Soil768D1|Soil768D1.peg.4711.
- (S)-3-Hydroxybutanoyl-CoA <-> R 3 Hydroxybutanoyl CoA in the cytosol. MNXR108069_c, encoded by Soil768D1|Soil768D1.peg.4156 or Soil768D1|Soil768D1.peg.1749 or Soil768D1|Soil768D1.peg.1275 or Soil768D1|Soil768D1.peg.2158 or Soil768D1|Soil768D1.peg.5525 or Soil768D1|Soil768D1.peg.5430 or Soil768D1|Soil768D1.peg.4854 or Soil768D1|Soil768D1.peg.4045 or Soil768D1|Soil768D1.peg.3479.
- Glutarate + Succinyl-CoA <-> Succinate + Glutaryl-CoA in the cytosol. MNXR118875_c, encoded by Soil768D1|Soil768D1.peg.1775.
- O-Succinyl-L-homoserine + Hydrogen sulfide <-> Succinate + L-Homocysteine in the cytosol. MNXR138828_c, encoded by Soil768D1|Soil768D1.peg.2264.
- 5 Methyltetrahydropteroyltri L glutamate + L-Homocysteine <-> Tetrahydropteroyltri L glutamate + L-Methionine in the cytosol. MNXR138611_c, encoded by Soil768D1|Soil768D1.peg.1859.
- S-Adenosyl-L-methionine + Tetrahydropteroyltri L glutamate -> H+ + S-Adenosyl-L-homocysteine + 5 Methyltetrahydropteroyltri L glutamate in the cytosol. MNXR136766_c, encoded by Soil768D1|Soil768D1.peg.1532.
- S-Adenosyl-L-methionine + Cytosine <-> H+ + S-Adenosyl-L-homocysteine + 5-Methylcytosine in the cytosol. MNXR97062_c, no gene assigned.
- S-Adenosyl-L-methionine + Cobalt precorrin 3 <-> S-Adenosyl-L-homocysteine + Cobalt precorrin 4 in the cytosol. MNXR96833_c, encoded by Soil768D1|Soil768D1.peg.4233.
- 2 H+ + Cobalt precorrin 2 + S-Adenosyl-L-methionine <-> S-Adenosyl-L-homocysteine + Cobalt precorrin 3 in the cytosol. MNXR96832_c, encoded by Soil768D1|Soil768D1.peg.313.
- 4 S-Adenosyl-L-methionine + tRNA containing 6-isopentenyladenosine + Sulfur donor <-> S-Adenosyl-L-homocysteine + 5'-Deoxyadenosine + L-Methionine + 2-Methylthio-N6-dimethylallyladenine in tRNA in the cytosol. MNXR113966_c, encoded by Soil768D1|Soil768D1.peg.364.
- 2 S-Adenosyl-L-methionine + 2-Thio-N6-dimethylallyladenine in tRNA <-> S-Adenosyl-L-homocysteine + 2-Methylthio-N6-dimethylallyladenine in tRNA in the cytosol. MNXR113968_c, encoded by Soil768D1|Soil768D1.peg.4121.
- 2 S-Adenosyl-L-methionine + Reduced acceptor + cobalt-factor III <-> S-Adenosyl-L-homocysteine + Cobalt precorrin 4 + 2 an oxidized unknown electron carrier in the cytosol. MNXR114872_c, encoded by Soil768D1|Soil768D1.peg.4046.
- Glycolate + 2 an oxidized unknown electron carrier -> Glyoxylate + a reduced unknown electron carrier in the cytosol. MNXR115944_c, encoded by Soil768D1|Soil768D1.peg.5527 or Soil768D1|Soil768D1.peg.5704 or Soil768D1|Soil768D1.peg.5850.
- alpha-D-Ribose 1-methylphosphonate 5-phosphate + 2 S-Adenosyl-L-methionine + a reduced unknown electron carrier -> H+ + alpha-D-Ribose 1,2-cyclic phosphate 5-phosphate + 5'-Deoxyadenosine + L-Methionine + methane + 2 an oxidized unknown electron carrier in the cytosol. MNXR123335_c, encoded by Soil768D1|Soil768D1.peg.3207.
- alpha-D-Ribose 1-methylphosphonate 5-phosphate + 2 S-Adenosyl-L-methionine + Reduced acceptor <-> alpha-D-Ribose 1,2-cyclic phosphate 5-phosphate + 5'-Deoxyadenosine + L-Methionine + methane + 2 an oxidized unknown electron carrier in the cytosol. MNXR113568_c, encoded by Soil768D1|Soil768D1.peg.3765 or Soil768D1|Soil768D1.peg.2156 or Soil768D1|Soil768D1.peg.4338 or Soil768D1|Soil768D1.peg.3039 or Soil768D1|Soil768D1.peg.2189.
- 2 S-Adenosyl-L-methionine + tRNA containing 6-isopentenyladenosine + Sulfur donor <-> 5'-Deoxyadenosine + L-Methionine + 2-Thio-N6-dimethylallyladenine in tRNA in the cytosol. MNXR113967_c, encoded by Soil768D1|Soil768D1.peg.364.
- H2O + L-Methionine -> Ammonium + 2-Oxobutanoate + Methanethiol in the cytosol. MNXR101474_c, spontaneous (no gene).
- H2O + L-selenocystathionine <-> 2 Ammonium + 2-Oxobutanoate + L-selenocysteine in the cytosol. MNXR104315_c, encoded by Soil768D1|Soil768D1.peg.5378 or Soil768D1|Soil768D1.peg.4318 or Soil768D1|Soil768D1.peg.2517.
- L-selenocysteine + a reduced unknown electron carrier -> 2 H+ + 2 L-Alanine + 2 hydrogen selenide + 2 an oxidized unknown electron carrier in the cytosol. MNXR123878_c, encoded by Soil768D1|Soil768D1.peg.2405.
- H2O + L-Alanine + NAD+ -> H+ + NADH + Ammonium + Pyruvate in the cytosol. MNXR95687_c, encoded by Soil768D1|Soil768D1.peg.4795.
- D-Alanine + 2-Oxoglutarate <-> Pyruvate + D-Glutamate in the cytosol. MNXR95696_c, encoded by Soil768D1|Soil768D1.peg.3589.
- Ammonium + Chorismate <-> H+ + Anthranilate + H2O + Pyruvate in the cytosol. MNXR95844_c, encoded by Soil768D1|Soil768D1.peg.91.
- Anthranilate + 5-Phospho-alpha-D-ribose 1-diphosphate <-> Diphosphate + N-(5-Phospho-D-ribosyl)anthranilate in the cytosol. MNXR95842_c, encoded by Soil768D1|Soil768D1.peg.120 or Soil768D1|Soil768D1.peg.121 or (Soil768D1|Soil768D1.peg.119 and Soil768D1|Soil768D1.peg.120).
- N-(5-Phospho-D-ribosyl)anthranilate -> 1-(2-Carboxyphenylamino)-1-deoxy-D-ribulose 5-phosphate in the cytosol. MNXR103156_c, encoded by Soil768D1|Soil768D1.peg.1421.
- H+ + 1-(2-Carboxyphenylamino)-1-deoxy-D-ribulose 5-phosphate -> CO2 + H2O + C'-(3-Indolyl)-glycerol 3-phosphate in the cytosol. MNXR100814_c, encoded by Soil768D1|Soil768D1.peg.1612 or (Soil768D1|Soil768D1.peg.1606 and Soil768D1|Soil768D1.peg.1612 and Soil768D1|Soil768D1.peg.1613 and Soil768D1|Soil768D1.peg.1614 and Soil768D1|Soil768D1.peg.1615).
- L-Serine + C'-(3-Indolyl)-glycerol 3-phosphate -> H2O + Glyceraldehyde 3-phosphate + L-Tryptophan in the cytosol. MNXR104343_c, encoded by Soil768D1|Soil768D1.peg.124 or Soil768D1|Soil768D1.peg.2361.
- H+ + Pyruvate + Glyceraldehyde 3-phosphate -> CO2 + 1-deoxy-D-xylulose 5-phosphate in the cytosol. MNXR97831_c, encoded by Soil768D1|Soil768D1.peg.117.
- H+ + NADPH + 1-deoxy-D-xylulose 5-phosphate -> 2-C-methyl-D-erythritol 4-phosphate + NADP+ in the cytosol. MNXR97830_c, encoded by Soil768D1|Soil768D1.peg.890.
- H+ + 2-C-methyl-D-erythritol 4-phosphate + CTP -> Diphosphate + 4-(cytidine 5'-diphospho)-2-C-methyl-D-erythritol in the cytosol. MNXR96807_c, encoded by (Soil768D1|Soil768D1.peg.2277 and Soil768D1|Soil768D1.peg.4096 and Soil768D1|Soil768D1.peg.4097) or (Soil768D1|Soil768D1.peg.414 and Soil768D1|Soil768D1.peg.415 and Soil768D1|Soil768D1.peg.416) or (Soil768D1|Soil768D1.peg.5380 and Soil768D1|Soil768D1.peg.5381 and Soil768D1|Soil768D1.peg.5383).
- 4-(cytidine 5'-diphospho)-2-C-methyl-D-erythritol + ATP -> H+ + 2-phospho-4-(cytidine 5'-diphospho)-2-C-methyl-D-erythritol + ADP in the cytosol. MNXR96558_c, encoded by (Soil768D1|Soil768D1.peg.1147 and Soil768D1|Soil768D1.peg.66 and Soil768D1|Soil768D1.peg.67) or (Soil768D1|Soil768D1.peg.1148 and Soil768D1|Soil768D1.peg.66 and Soil768D1|Soil768D1.peg.67) or (Soil768D1|Soil768D1.peg.1148 and Soil768D1|Soil768D1.peg.377 and Soil768D1|Soil768D1.peg.379 and Soil768D1|Soil768D1.peg.66 and Soil768D1|Soil768D1.peg.67).
- 2-phospho-4-(cytidine 5'-diphospho)-2-C-methyl-D-erythritol -> 2-C-methyl-D-erythritol 2,4-cyclodiphosphate + CMP in the cytosol. MNXR101424_c, encoded by Soil768D1|Soil768D1.peg.2450.
- NADH + 2-C-methyl-D-erythritol 2,4-cyclodiphosphate -> H2O + 1-hydroxy-2-methyl-2-(E)-butenyl 4-diphosphate + NAD+ in the cytosol. MNXR101448_c, encoded by Soil768D1|Soil768D1.peg.2179.
- H+ + NADH + 1-hydroxy-2-methyl-2-(E)-butenyl 4-diphosphate -> Dimethylallyl diphosphate + H2O + NAD+ in the cytosol. MNXR97524_c, no gene assigned.
- Dimethylallyl diphosphate + Isopentenyl diphosphate -> Geranyl diphosphate + Diphosphate in the cytosol. MNXR97512_c, no gene assigned.
- Geranyl diphosphate + Isopentenyl diphosphate -> Diphosphate + Farnesyl diphosphate in the cytosol. MNXR99634_c, encoded by Soil768D1|Soil768D1.peg.4326.
- Farnesyl diphosphate + 5 Isopentenyl diphosphate -> 5 Diphosphate + All-trans-Octaprenyl diphosphate in the cytosol. MNXR102153_c, encoded by Soil768D1|Soil768D1.peg.2345.
- 1,4-Dihydroxy-2-naphthoate + All-trans-Octaprenyl diphosphate -> H+ + Diphosphate + CO2 + 2-Demethylmenaquinone 8 in the cytosol. MNXR97406_c, encoded by Soil768D1|Soil768D1.peg.3306.
- 2-Demethylmenaquinone 8 + Glycerol 3-phosphate -> 2-Demethylmenaquinol 8 + Dihydroxyacetone phosphate in the cytosol. MNXR99882_c, encoded by Soil768D1|Soil768D1.peg.4411.
- 2-Demethylmenaquinol 8 + Fumarate <-> 2-Demethylmenaquinone 8 + Succinate in the cytosol. MNXR99639_c, encoded by Soil768D1|Soil768D1.peg.1517 or Soil768D1|Soil768D1.peg.5726.
- 2-Demethylmenaquinone 8 + Glycolate -> 2-Demethylmenaquinol 8 + Glyoxylate in the cytosol. MNXR100341_c, encoded by Soil768D1|Soil768D1.peg.5257.
- H+ + 2 Glyoxylate -> CO2 + 2-Hydroxy-3-oxopropanoate in the cytosol. MNXR100303_c, encoded by Soil768D1|Soil768D1.peg.3463 or Soil768D1|Soil768D1.peg.3469 or Soil768D1|Soil768D1.peg.4156.
- (R)-Glycerate + NAD+ <-> H+ + NADH + 2-Hydroxy-3-oxopropanoate in the cytosol. MNXR100682_c, encoded by Soil768D1|Soil768D1.peg.3471 or Soil768D1|Soil768D1.peg.3473.
- NAD+ + Glycerate <-> H+ + NADH + 2-Hydroxy-3-oxopropanoate in the cytosol. MNXR141901_c, encoded by Soil768D1|Soil768D1.peg.4892.
- NADP+ + Glycerate <-> H+ + 2-Hydroxy-3-oxopropanoate + NADPH in the cytosol. MNXR141902_c, encoded by Soil768D1|Soil768D1.peg.3853 or Soil768D1|Soil768D1.peg.1251 or Soil768D1|Soil768D1.peg.3623 or Soil768D1|Soil768D1.peg.5172 or Soil768D1|Soil768D1.peg.3029 or Soil768D1|Soil768D1.peg.2227 or Soil768D1|Soil768D1.peg.4090.
- H+ + 2-Hydroxy-3-oxopropanoate + NAD(P)H -> (R)-Glycerate + NAD(P)+ in the cytosol. MNXR124078_c, encoded by Soil768D1|Soil768D1.peg.5233.
- D-Gluconate + NAD(P)+ <-> H+ + 5-Dehydro-D-gluconate + NAD(P)H in the cytosol. MNXR115916_c, encoded by Soil768D1|Soil768D1.peg.1851.
- 2 H+ + 3 Hydroxy L 1 pyrroline 5 carboxylate + NAD(P)H -> trans 4 Hydroxy L proline + NAD(P)+ in the cytosol. MNXR123789_c, encoded by Soil768D1|Soil768D1.peg.1749 or Soil768D1|Soil768D1.peg.1777.
- NAD(P)+ + Glucopyranose <-> H+ + Gluconolactone + NAD(P)H in the cytosol. MNXR140073_c, encoded by Soil768D1|Soil768D1.peg.4210.
- H+ + Dihydroxyacetone phosphate + NAD(P)H -> Glycerol 3-phosphate + NAD(P)+ in the cytosol. MNXR115935_c, encoded by Soil768D1|Soil768D1.peg.4492.
- Succinic semialdehyde + H2O + NAD(P)+ -> 2 H+ + Succinate + NAD(P)H in the cytosol. MNXR123246_c, encoded by Soil768D1|Soil768D1.peg.1054 or Soil768D1|Soil768D1.peg.3959.
- H+ + (2S,4S)-4-hydroxy-2,3,4,5-tetrahydrodipicolinate + NAD(P)H -> H2O + tetrahydrodipicolinate + NAD(P)+ in the cytosol. MNXR108728_c, encoded by Soil768D1|Soil768D1.peg.3467.
- Shikimate + NAD(P)+ -> H+ + 3-Dehydroshikimate + NAD(P)H in the cytosol. MNXR122098_c, encoded by Soil768D1|Soil768D1.peg.5712.
- 2 Nitric oxide + 2 O2 + NAD(P)H -> H+ + 2 Nitrate + NAD(P)+ in the cytosol. MNXR116243_c, encoded by Soil768D1|Soil768D1.peg.1816.
- testosterone + NAD(P)+ -> H+ + androst-4-ene-3,17-dione + NAD(P)H in the cytosol. MNXR114899_c, encoded by Soil768D1|Soil768D1.peg.4532.
- 2 H+ + NAD(P)H + (S)-1-pyrroline-5-carboxylate -> L-Proline + NAD(P)+ in the cytosol. MNXR140138_c, encoded by Soil768D1|Soil768D1.peg.437 or Soil768D1|Soil768D1.peg.1290 or Soil768D1|Soil768D1.peg.2377 or Soil768D1|Soil768D1.peg.2530.
- L-Proline + FAD <-> 1-Pyrroline-5-carboxylate + FADH2 in the cytosol. MNXR103187_c, encoded by Soil768D1|Soil768D1.peg.1683.
- 2 H+ + 1-Pyrroline-5-carboxylate + NADPH -> L-Proline + NADP+ in the cytosol. MNXR102302_c, encoded by Soil768D1|Soil768D1.peg.2082.
- L-Proline + 2-Oxoglutarate + O2 -> CO2 + Succinate + trans 4 Hydroxy L proline in the cytosol. MNXR103186_c, encoded by Soil768D1|Soil768D1.peg.3744.
- CoA + Succinate + ATP <-> ADP + Phosphate + Succinyl-CoA in the cytosol. MNXR104635_c, encoded by Soil768D1|Soil768D1.peg.2539 or (Soil768D1|Soil768D1.peg.66 and Soil768D1|Soil768D1.peg.67) or (Soil768D1|Soil768D1.peg.3824 and Soil768D1|Soil768D1.peg.66 and Soil768D1|Soil768D1.peg.67).
- L-Homoserine + Succinyl-CoA -> CoA + O-Succinyl-L-homoserine in the cytosol. MNXR100741_c, encoded by Soil768D1|Soil768D1.peg.2078 or Soil768D1|Soil768D1.peg.2079 or (Soil768D1|Soil768D1.peg.3885 and Soil768D1|Soil768D1.peg.3886 and Soil768D1|Soil768D1.peg.3887).
- L-Cysteine + O-Succinyl-L-homoserine -> H+ + L Cystathionine + Succinate in the cytosol. MNXR104381_c, encoded by Soil768D1|Soil768D1.peg.2264.
- L Cystathionine + H2O -> Ammonium + Pyruvate + L-Homocysteine in the cytosol. MNXR138196_c, encoded by Soil768D1|Soil768D1.peg.2581 or Soil768D1|Soil768D1.peg.4955.
- L-Homocysteine + a 5-methyltetrahydrofolate -> L-Methionine + Tetrahydrofolate in the cytosol. MNXR140088_c, encoded by Soil768D1|Soil768D1.peg.1860.
- Hydrogen peroxide + L-Methionine -> H2O + L-Methionine Sulfoxide in the cytosol. MNXR101479_c, spontaneous (no gene).